L-isoleucine biosynthesis II in an organism or community that the file does not name
Subsystem of SRR22360842_bin.8 (ParkinsonLab/Chicken_microbiome), a genome-scale metabolic model of an organism or community that the file does not name. It holds 3 reactions and 1 gene.

1. L-Leucine:2-oxoglutarate aminotransferase, EC 2.6.1.42
   2-Oxoglutarate + L-Leucine ⇌ L-Glutamate + 4MOP  (cytosol)
   Genes: k141_37488_908_3

2. L-Valine:2-oxoglutarate aminotransferase, EC 2.6.1.42
   2-Oxoglutarate + L-Valine ⇌ L-Glutamate + 3-Methyl-2-oxobutanoate  (cytosol)
   Genes: k141_37488_908_3

3. L-Isoleucine:2-oxoglutarate aminotransferase, EC 2.6.1.42
   2-Oxoglutarate + L-Isoleucine ⇌ L-Glutamate + 3MOP  (cytosol)
   Genes: k141_37488_908_3